AGORA2 Enterococcus faecalis TX0017: Tyrosine metabolism
Organism: Enterococcus faecalis TX0017
7 reactions and 12 genes.

1. 3, 4-Dihydroxyphenylethyleneglycol:NAD+ Oxidoreductase, EC 1.1.1.1
   3,4-Dihydroxymandelaldehyde + proton + Nicotinamide adenine dinucleotide - reduced ⇌ 3,4-Dihydroxyphenylethyleneglycol + Nicotinamide adenine dinucleotide  (cytosol)
   Genes: HMPREF9500_RS11950 or WP_002363992.1 or WP_002401114.1 or HMPREF9500_RS05585

2. 3-Hydroxy-L-Tyrosine Carboxy-Lyase, EC 4.1.1.28
   L-dopa + proton → Carbon dioxide + Dopamine  (cytosol)
   Genes: 749497.3.2635.peg

3. prephenate dehydrogenase, EC 1.3.1.12
   Nicotinamide adenine dinucleotide + Prephenate → 3-(4-hydroxyphenyl)pyruvate + Carbon dioxide + Nicotinamide adenine dinucleotide - reduced  (cytosol)
   Genes: 749497.3.314_15.peg

4. Tyrosine Transaminase, EC 2.6.1.1, 2.6.1.5, 2.6.1.57, 2.6.1.9
   2-Oxoglutarate + L-tyrosine ⇌ 3-(4-hydroxyphenyl)pyruvate + L-glutamate  (cytosol)
   Genes: 749497.3.1143_21.peg or 749497.3.1633_21.peg or 749497.3.2761_21.peg

5. PrephenateNADP+ oxidoreductase(decarboxylating), EC 1.3.1.13
   Nicotinamide adenine dinucleotide phosphate + Prephenate → 3-(4-hydroxyphenyl)pyruvate + Carbon dioxide + Nicotinamide adenine dinucleotide phosphate - reduced  (cytosol)
   Genes: WP_025188023.1 or HMPREF9500_RS05260

6. ATP:[protein]-L-tyrosine O-phosphotransferase (receptor-type)
   ATP + proton + Protein tyrosine ⇌ Protein Tyrosine Phosphate + ADP  (cytosol)
   Genes: WP_002401069.1

7. L-Tyrosine Carboxy-Lyase, EC 4.1.1.25, 4.1.1.28
   proton + L-tyrosine → Carbon dioxide + Tyramine  (cytosol)
   Genes: 749497.3.2635.peg